One subsystem of Path2Models BMID000000142081, a genome-scale metabolic model of secondary endosymbiont of Heteropsylla cubana: 13 reactions and 4 genes.
The model assigns no subsystems; reactions are grouped by the KEGG pathway of their KEGG reaction, so a group may be only a fragment of its pathway. Arrows are two-way because the pipeline did not curate directions.

reaction | equation | compartment | EC | gene rule | PMID
5,10-Methylenetetrahydrofolate:glycine hydroxymethyltransferase | (6R)-5,10-methylenetetrahydrofolate + H2O + glycine ⇌ L-serine + (6S)-5,6,7,8-tetrahydrofolate | intracellular | 2.1.2.1 | A35E_00364 | -
5,6,7,8-tetrahydrofolate:NAD+ oxidoreductase | H(+) + NADH(2-) + dihydrofolate(2-) ⇌ (6S)-5,6,7,8-tetrahydrofolate + NAD(+) | intracellular | 1.5.1.3 | A35E_00243 | -
dihydrofolate:NAD+ oxidoreductase | H(+) + NADH(2-) + folate ⇌ dihydrofolate(2-) + NAD(+) | intracellular | 1.5.1.3 | A35E_00243 | -
5,6,7,8-tetrahydrofolate:NADP+ oxidoreductase | H(+) + dihydrofolate(2-) + NADPH ⇌ NADP(+) + (6S)-5,6,7,8-tetrahydrofolate | intracellular | 1.5.1.3 | A35E_00243 | -
dihydrofolate:NADP+ oxidoreductase | H(+) + NADPH + folate ⇌ dihydrofolate(2-) + NADP(+) | intracellular | 1.5.1.3 | A35E_00243 | -
5,10-methylenetetrahydrofolate:NADP+ oxidoreductase | (6R)-5,10-methylenetetrahydrofolate + NADP(+) ⇌ (6R)-5,10-methenyltetrahydrofolate + NADPH | intracellular | 1.5.1.5 | A35E_00344 | -
5,10-Methenyltetrahydrofolate 5-hydrolase (decyclizing) | H2O + (6R)-5,10-methenyltetrahydrofolate ⇌ H(+) + 10-formyltetrahydrofolate(2-) | intracellular | 3.5.4.9, 6.3.4.3 | A35E_00344 | -
10-Formyltetrahydrofolate:L-methionyl-tRNA N-formyltransferase | (6S)-5,6,7,8-tetrahydrofolate + N-formylmethionyl-tRNA(fMet) ⇌ 10-formyltetrahydrofolate(2-) + Met-tRNA(Met) | intracellular | 2.1.2.9 | A35E_00457 | -
5,10-methylenetetrahydrofolate:NAD+ oxidoreductase | (6R)-5,10-methylenetetrahydrofolate + NAD(+) ⇌ NADH(2-) + (6R)-5,10-methenyltetrahydrofolate | intracellular | 1.5.1.15, 1.5.1.5 | A35E_00344 | -
5,6,7,8-tetrahydrofolate:NAD+ oxidoreductase | 2 H(+) + 2 NADH(2-) + folate ⇌ (6S)-5,6,7,8-tetrahydrofolate + 2 NAD(+) | intracellular | 1.5.1.3 | A35E_00243 | -
5,6,7,8-tetrahydrofolate:NADP+ oxidoreductase | 2 H(+) + 2 NADPH + folate ⇌ 2 NADP(+) + (6S)-5,6,7,8-tetrahydrofolate | intracellular | 1.5.1.3 | A35E_00243 | -
5,10-Methylenetetrahydrofolate:D-alanine 2-hydroxymethyltransferase | D-alanine zwitterion + (6R)-5,10-methylenetetrahydrofolate + H2O ⇌ 2-methylserine zwitterion + (6S)-5,6,7,8-tetrahydrofolate | intracellular | 2.1.2.7 | A35E_00364 | -
S-aminomethyldihydrolipoylprotein:(6S)-tetrahydrofolate aminomethyltransferase (ammonia-forming) | NH4(+) + dihydrolipoylprotein + (6R)-5,10-methylenetetrahydrofolate ⇌ (6S)-5,6,7,8-tetrahydrofolate + S(8)-aminomethyldihydrolipoylprotein | intracellular | 2.1.2.10 | A35E_00364 | -

Subsystem: One carbon pool by folate